GCF_964247825.1 (pascalaldo/bigg_models_data): Redox Metabolism
Organism: an organism or community that the file does not name
4 reactions and 1 gene.
The model file names no subsystems; reactions are grouped by the subsystem or pathway that their identifiers have in BiGG, VMH, KEGG or MetaCyc, so a group may be only a fragment of its pathway.

reaction | equation | compartment | EC | gene rule | PMID
MYCTR | 2 Mycothiol (reduced) + NADP+ <=> H+ + Mycothiol (oxidized - dimer) + NADPH | cytosol | - | - | -
MYCTR2 | Oxidized glutathione + 2 Mycothiol (reduced) => 2 Reduced glutathione + Mycothiol (oxidized - dimer) | cytosol | - | - | -
CMCBTFL | Carboxymycobactin T (R=8 carbon, final carbon is carboxyl group) [cytosol] + Iron (Fe3+) [extracellular space] => Iron(III) chelated carboxymycobactin T (R=8 carbon, final carbon is carboxyl group) [cytosol] | several | - | CLOINNGCF_964247825_04760 | -
CMCBTFU | Iron(III) chelated carboxymycobactin T (R=8 carbon, final carbon is carboxyl group) => Carboxymycobactin T (R=8 carbon, final carbon is carboxyl group) + Iron (Fe3+) + H+ | cytosol | - | CLOINNGCF_964247825_04760 | -